Sphingolipid metabolism - Sphingobium sp. SYK-6
KEGG pathway ssy00600
Organism: Sphingobium sp. SYK-6 (Prokaryotes > Bacteria > Alphaproteobacteria > Sphingobium)
Projected from a reference pathway through KEGG orthologs, so not all of it need apply to this organism.
Class: Metabolism > Lipid metabolism

Reactions:
* Palmitoyl-CoA => 3-Dehydrosphinganine. Palmitoyl-CoA + L-Serine <=> 3-Dehydrosphinganine + CoA + CO2 (R01281, EC 2.3.1.50). Catalysed by serine palmitoyltransferase: SLG_01080.
* 3-Dehydrosphinganine => Oxidized ceramide. 3-Dehydrosphinganine + Acyl-CoA <=> Oxidized ceramide + CoA (R13552, EC 2.3.1.-). Catalysed by bacterial ceramide synthase: SLG_01130.
* Sulfatide => Galactosylceramide. Sulfatide + H2O <=> Galactosylceramide + Sulfate (R04856, EC 3.1.6.1). Catalysed by arylsulfatase: SLG_10610.
